One subsystem of Lactobacillus plantarum subsp. plantarum ATCC 14917 (Tjmoutinho/Lactobacillus), a genome-scale metabolic model of Lactiplantibacillus plantarum subsp. plantarum ATCC 14917 = JCM 1149 = CGMCC 1.2437: 8 reactions and 7 genes.
The model file names no subsystems; reactions are grouped by the subsystem or pathway that their identifiers have in BiGG, VMH, KEGG or MetaCyc, so a group may be only a fragment of its pathway.

1. (R)-Glycerate:NAD+ oxidoreductase, EC 1.1.1.60
   NAD + Glycerate <=> NADH + H+ + Tartronate semialdehyde  (cytosol)
   Genes: 525338_._3_._peg_._979 or 525338_._3_._peg_._979

2. (R)-Glycerate:NADP+ oxidoreductase, EC 1.1.1.60
   NADP + Glycerate <=> NADPH + H+ + Tartronate semialdehyde  (cytosol)
   Genes: 525338_._3_._peg_._979 or 525338_._3_._peg_._979

3. (R,R)-tartrate hydro-lyase (oxaloacetate-forming), EC 4.2.1.32
   Tartrate => H2O + Oxaloacetate  (cytosol)
   Genes: 525338_._3_._peg_._1619 or 525338_._3_._peg_._1620

4. Glycolate:NADP+ oxidoreductase, EC 1.1.1.26, 1.1.1.79
   NADP + Glycolate <=> NADPH + Glyoxalate + H+  (cytosol)
   Genes: 525338_._3_._peg_._1362 and 525338_._3_._peg_._1362

5. Glycolate:NAD+ oxidoreductase, EC 1.1.1.26, 1.1.1.29, 1.1.99.14
   NAD + Glycolate <=> NADH + Glyoxalate + H+  (cytosol)
   Genes: (525338_._3_._peg_._1362 and 525338_._3_._peg_._1362) or 525338_._3_._peg_._1362

6. 4-hydroxy-2-oxoglutarate glyoxylate-lyase (pyruvate-forming), EC 4.1.3.16, 4.1.3.42
   4-Hydroxy-2-oxoglutarate <=> Pyruvate + Glyoxalate  (cytosol)
   Genes: (525338_._3_._peg_._1285 and 525338_._3_._peg_._1285) or 525338_._3_._peg_._1285

7. glycine synthase, EC 1.4.4.2, 1.8.1.4, 2.1.2.10
   NAD + Glycine + Tetrahydrofolate <=> NADH + CO2 + NH3 + 5-10-Methylenetetrahydrofolate  (cytosol)
   Genes: 525338_._3_._peg_._804

8. hydroxypyruvate carboxy-lyase (glycolaldehyde-forming), EC 4.1.1.40
   H+ + Hydroxypyruvate <=> CO2 + Glycolaldehyde  (cytosol)
   Genes: 525338_._3_._peg_._2950

Subsystem: Glyoxylate and dicarboxylate metabolism